One subsystem of Path2Models BMID000000140461, a genome-scale metabolic model of Kangiella koreensis (strain DSM 16069 / KCTC 12182 / SW-125): 12 reactions and 15 genes.
The model assigns no subsystems; reactions are grouped by the KEGG pathway of their KEGG reaction, so a group may be only a fragment of its pathway. Arrows are two-way because the pipeline did not curate directions.

reaction | equation | compartment | EC | gene rule | PMID
Acetyl-CoA:acetyl-CoA C-acetyltransferase | CoA + acetoacetyl-CoA(4-) ⇌ 2 acetyl-CoA(4-) | intracellular | 2.3.1.16, 2.3.1.9 | Kkor_1060 | -
Succinyl-CoA:acetyl-CoA C-acyltransferase | CoA + 3-oxoadipyl-CoA(5-) ⇌ acetyl-CoA(4-) + succinyl-CoA(5-) | intracellular | 2.3.1.-, 2.3.1.16, 2.3.1.174 | Kkor_0014 or Kkor_1979 | -
acetaldehyde:NAD+ oxidoreductase (CoA-acetylating) | H(+) + NADH(2-) + acetyl-CoA(4-) ⇌ CoA + acetaldehyde + NAD(+) | intracellular | 1.2.1.10 | MetaCyc_GHCO_389_MONOMER or MetaCyc_GHCO_1161_MONOMER or MetaCyc_GHCO_1396_MONOMER or MetaCyc_GHCO_2284_MONOMER | -
2-Hydroxymuconate semialdehyde:NAD+ 6-oxidoreductase | 2-Hydroxymuconate semialdehyde + H2O + NAD(+) ⇌ H(+) + NADH(2-) + (3E)-2-oxohex-3-enedioate | intracellular | 1.2.1.-, 1.2.1.32, 1.2.1.85 | Kkor_0387 | -
4-Oxalocrotonate carboxy-lyase | H(+) + (3E)-2-oxohex-3-enedioate ⇌ CO(2) + 2-Hydroxy-2,4-pentadienoate | intracellular | 4.1.1.77 | MetaCyc_GHCO_181_MONOMER | -
4-Carboxymuconolactone carboxy-lyase | H(+) + 2-(carboxylatomethyl)-5-oxo-2,5-dihydro-2-furoate(2-) ⇌ CO(2) + 5-oxo-4,5-dihydro-2-furylacetate | intracellular | 4.1.1.44 | MetaCyc_GHCO_1501_MONOMER | -
4-carboxymethylbut-3-en-4-olide enol-lactonohydrolase | H2O + 5-oxo-4,5-dihydro-2-furylacetate ⇌ H(+) + 3-oxoadipate | intracellular | 3.1.1.24 | - | -
Glutaconyl-1-CoA carboxy-lyase | H(+) + trans-glutaconyl-CoA ⇌ CO(2) + crotonoyl-CoA(4-) | intracellular | 1.3.8.6, 4.1.1.70 | MetaCyc_GHCO_1273_MONOMER | -
(S)-3-Hydroxybutanoyl-CoA hydro-lyase | H2O + crotonoyl-CoA(4-) ⇌ (S)-3-hydroxybutanoyl-CoA(4-) | intracellular | 4.2.1.-, 4.2.1.116, 4.2.1.17, 4.2.1.55 | Kkor_0013 or Kkor_1978 or MetaCyc_GHCO_1078_MONOMER or MetaCyc_GHCO_1969_MONOMER | -
(S)-3-Hydroxybutanoyl-CoA:NADP+ oxidoreductase | H(+) + acetoacetyl-CoA(4-) + NADPH ⇌ (S)-3-hydroxybutanoyl-CoA(4-) + NADP(+) | intracellular | 1.1.1.157, 1.1.1.35 | Kkor_0013 or Kkor_1978 | -
2-Carboxy-2,5-dihydro-5-oxofuran-2-acetate lyase (decyclizing) | H(+) + 3-carboxy-cis,cis-muconate(3-) ⇌ 2-(carboxylatomethyl)-5-oxo-2,5-dihydro-2-furoate(2-) | intracellular | 5.5.1.2 | - | -
Protocatechuate:oxygen 3,4-oxidoreductase (decyclizing) | 2 H(+) + 3-carboxy-cis,cis-muconate(3-) ⇌ 3,4-dihydroxybenzoate + dioxygen | intracellular | 1.13.11.3 | - | -

Subsystem: Benzoate degradation